EMBL GEMs Propionibacterium namnetense NTS 31307302: Oxidative Phosphorylation
Organism: Propionibacterium namnetense NTS 31307302
21 reactions and 31 genes.
The model file names no subsystems; reactions are grouped by the subsystem or pathway that their identifiers have in BiGG, VMH, KEGG or MetaCyc, so a group may be only a fragment of its pathway.

1. Cytochrome oxidase bd (ubiquinol-8: 2 protons)
   2 H+ [cytosol] + 0.5 O2 [cytosol] + Ubiquinol-8 [cytosol] → H2O [cytosol] + Ubiquinone-8 [cytosol] + 2 H+ [extracellular space]
   Genes: WP_063810767.1 and WP_063810769.1 and WP_063810770.1 and WP_082863953.1

2. Glycerol-3-phosphate dehydrogenase (ubiquinone-8)
   Glycerol 3-phosphate + Ubiquinone-8 → Dihydroxyacetone phosphate + Ubiquinol-8  (cytosol)
   Genes: (WP_002549186.1 and WP_063811804.1) or (WP_002549186.1 and WP_063811804.1 and WP_063811805.1)

3. L-Lactate dehydrogenase (ubiquinone), EC 1.1.2.3
   L-Lactate + Ubiquinone-8 → Pyruvate + Ubiquinol-8  (cytosol)
   Genes: WP_063810761.1 and WP_063810762.1 and WP_063810763.1

4. Pyruvate oxidase
   H2O + Pyruvate + Ubiquinone-8 → Acetate + CO2 + Ubiquinol-8  (cytosol)
   Genes: WP_063811378.1

5. NADH dehydrogenase (ubiquinone-8 )
   H+ + NADH + Ubiquinone-8 → NAD+ + Ubiquinol-8  (cytosol)
   Genes: WP_063810754.1

6. NADPH Quinone Reductase (Ubiquinone-8)
   H+ + NADPH + Ubiquinone-8 → NADP+ + Ubiquinol-8  (cytosol)
   Genes: WP_063810871.1

7. NAD transhydrogenase, EC 1.6.1.3
   NAD+ + NADPH → NADH + NADP+  (cytosol)
   Genes: WP_042842886.1 and WP_063811010.1

8. Nitrate reductase (Ubiquinol-8)
   2 H+ [cytosol] + Nitrate [cytosol] + Ubiquinol-8 [cytosol] → H2O [cytosol] + Nitrite [cytosol] + Ubiquinone-8 [cytosol] + 2 H+ [extracellular space]
   Genes: WP_063811021.1 and WP_063811022.1 and WP_063811023.1 and WP_063811024.1

9. QRr
   H+ + NADPH + Ubiquinone → NADP+ + Ubiquinol  (cytosol)
   Genes: WP_002549121.1

10. NAD(P) transhydrogenase, EC 1.6.1.1
   NADH [cytosol] + NADP+ [cytosol] + 2 H+ [extracellular space] → 2 H+ [cytosol] + NAD+ [cytosol] + NADPH [cytosol]
   Genes: WP_042842886.1 and WP_063811010.1

11. NAD(P) transhydrogenase (periplasm), EC 1.6.1.1
   NADH [cytosol] + NADP+ [cytosol] + 2 H+ [periplasm] → 2 H+ [cytosol] + NAD+ [cytosol] + NADPH [cytosol]
   Genes: WP_042842886.1 and WP_063811010.1

12. Thioredoxin reductase (NADPH), EC 1.8.1.9
   H+ + NADPH + Oxidized thioredoxin → NADP+ + Reduced thioredoxin  (cytosol)
   Genes: WP_002549502.1 or WP_002549816.1 or WP_002550268.1 or WP_063811185.1

13. CYO1a
   2 H+ [cytosol] + 2 Ferricytochrome c [cytosol] + Ubiquinol [cytosol] → 2 H+ [extracellular space] + 2 Ferrocytochrome c C42H53FeN8O6S2 [cytosol] + Ubiquinone [cytosol]
   Genes: WP_042842661.1 and WP_042842662.1 and WP_063811062.1

14. CYO1b
   0.5 O2 + 2 Ferrocytochrome c C42H53FeN8O6S2 → H2O + 2 Ferricytochrome c  (cytosol)
   Genes: WP_002548917.1 and WP_042843130.1 and WP_063811063.1 and WP_063811296.1

15. Dimethyl sulfoxide reductase (Demethylmenaquinol 8)
   2-Demethylmenaquinol 8 [cytosol] + Dimethyl sulfoxide [extracellular space] → 2-Demethylmenaquinone 8 [cytosol] + Dimethyl sulfide [extracellular space] + H2O [extracellular space]

16. Glycerol-3-phosphate dehydrogenase (demethylmenaquinone-8), EC 1.1.99.5
   2-Demethylmenaquinone 8 + Glycerol 3-phosphate → 2-Demethylmenaquinol 8 + Dihydroxyacetone phosphate  (cytosol)
   Genes: (WP_002549186.1 and WP_063811804.1) or (WP_002549186.1 and WP_063811804.1 and WP_063811805.1)

17. NADH dehydrogenase (demethylmenaquinone-8 & 0 protons)
   2-Demethylmenaquinone 8 + H+ + NADH → 2-Demethylmenaquinol 8 + NAD+  (cytosol)
   Genes: WP_063810754.1

18. Glycerol-3-phosphate dehydrogenase (menaquinone-8)
   Glycerol 3-phosphate + Menaquinone 8 → Dihydroxyacetone phosphate + Menaquinol 8  (cytosol)
   Genes: (WP_002549186.1 and WP_063811804.1) or (WP_002549186.1 and WP_063811804.1 and WP_063811805.1)

19. Nitrate reductase (Menaquinol-8)
   2 H+ [cytosol] + Menaquinol 8 [cytosol] + Nitrate [cytosol] → H2O [cytosol] + Menaquinone 8 [cytosol] + Nitrite [cytosol] + 2 H+ [extracellular space]
   Genes: WP_063811021.1 and WP_063811022.1 and WP_063811023.1 and WP_063811024.1

20. L-Lactate dehydrogenase (menaquinone), EC 1.1.2.3
   L-Lactate + Menaquinone 8 → Menaquinol 8 + Pyruvate  (cytosol)
   Genes: WP_063810761.1 and WP_063810762.1 and WP_063810763.1

21. NADH dehydrogenase (menaquinone-8 & 0 protons)
   H+ + Menaquinone 8 + NADH → Menaquinol 8 + NAD+  (cytosol)
   Genes: WP_063810754.1

Genes: WP_042842661.1, WP_042842662.1, WP_063811062.1, WP_002548917.1, WP_042843130.1, WP_063811063.1, WP_063811296.1, WP_063810767.1, WP_063810769.1, WP_063810770.1, WP_082863953.1, WP_002549186.1, WP_063811804.1, WP_063811805.1, WP_063810761.1, WP_063810762.1, WP_063810763.1, WP_063810754.1, WP_063810871.1, WP_042842886.1, WP_063811010.1, WP_063811021.1, WP_063811022.1, WP_063811023.1, WP_063811024.1, WP_063811378.1, WP_002549121.1, WP_002549502.1, WP_002549816.1, WP_002550268.1, WP_063811185.1